Pathway: Phenylalanine, tyrosine and tryptophan biosynthesis - Wolbachia endosymbiont of Carposina sasakii
KEGG pathway wec00400
Organism: Wolbachia endosymbiont of Carposina sasakii (Prokaryotes > Bacteria > Alphaproteobacteria > Wolbachia)
Genes are placed on KEGG's reference pathway by orthology. The organism may not use every step.
Class: Metabolism > Amino acid metabolism

## Reactions
- Phenylpyruvate <=> L-Phenylalanine. L-Phenylalanine + 2-Oxoglutarate <=> Phenylpyruvate + L-Glutamate (R00694, EC 2.6.1.1). Catalysed by aspartate aminotransferase: wCauA_07170.
- 3-(4-Hydroxyphenyl)pyruvate <=> L-Tyrosine. L-Tyrosine + 2-Oxoglutarate <=> 3-(4-Hydroxyphenyl)pyruvate + L-Glutamate (R00734, EC 2.6.1.1). Catalysed by aspartate aminotransferase: wCauA_07170.
